AGORA2 Escherichia coli KTE161: Sphingolipid metabolism
Organism: Escherichia coli KTE161
13 reactions and 7 genes.

1. N-Acetyl-D-galactosaminyl-(N-acetylneuraminyl)-D-galactosyl-D-glucosylceramide Hydrolase (AGAGGCERH)
   N-Acetyl-D-galactosaminyl-1,4-beta-N-acetylneuraminyl-2,3-alpha-D- galactosyl-1,4-beta-D-glucosylceramide + H2O <=> N-acetylneuraminate + GA2  (cytosol)
   Genes: WP_000871482.1

2. (N-Acetylneuraminyl)-D-galactosyl-D-glucosylceramide hydrolase (DGALGCH)
   beta-D-Galactosyl-1,4-beta-D-glucosylceramide + N-acetylneuraminate <=> alpha-N-acetylneuraminosyl-(2->3)-beta-D-galactosyl-(1->4)-beta-D-glucosylceramide(1-) + H2O  (cytosol)
   Genes: WP_000871482.1

3. beta-D-Galactosyl-1,4-beta-D-glucosylceramide galactohydrolase (BGBGCGH)
   beta-D-Galactosyl-1,4-beta-D-glucosylceramide + H2O <=> D-Galactose + D-glucosyl-N-acylsphingosine  (cytosol)
   Genes: A31G_RS11230

4. beta-D-Galactosyl-1,4-beta-D-glucosylceramide galactohydrolase (BGSLGCGH)
   beta-D-Galactosyl-1,4-beta-D-glucosylceramide + H2O <=> beta D-Galactose + D-glucosyl-N-acylsphingosine  (cytosol)
   Genes: A31G_RS11230

5. Phosphatidate Phosphatase (HMR_0767), EC 3.1.3.4
   ceramide 1-phosphate(2-) + H2O => N-acylsphingosine + phosphate  (cytosol)
   Genes: WP_001373153.1

6. Sphingomyelin Synthase (Homo Sapiens) (SMS)
   N-acylsphingosine + Phosphatidylcholine => diglyceride + sphingomyelin betaine  (cytosol)
   Genes: WP_000461657.1

7. Sphingomyelin Phosphodiesterase (HMR_0795), EC 3.1.4.12
   H2O + sphingomyelin betaine => choline phosphate(1-) + N-acylsphingosine + H+  (cytosol)
   Genes: A31G_RS14405

8. S-Adenosyl-L-Methionine:Phosphodimethylethanolamine N-Methyltransferase (r0789), EC 2.1.1.103
   Phosphodimethylethanolamine + S-Adenosyl-L-methionine <=> S-Adenosyl-L-homocysteine + choline phosphate(1-)  (cytosol)
   Genes: WP_000138994.1

9. S-Adenosyl-L-Methionine:Methylethanolamine Phosphate N-Methyltransferase (r0788), EC 2.1.1.103
   N-methylethanolaminium phosphate(1-) + S-Adenosyl-L-methionine <=> Phosphodimethylethanolamine + S-Adenosyl-L-homocysteine + 2 H+  (cytosol)
   Genes: WP_000138994.1

10. Phosphatidate Phosphatase (HMR_0775), EC 3.1.3.4
   H2O + sphingosine 1-phosphate(1-) => phosphate + sphingosine(1+)  (cytosol)
   Genes: WP_001373153.1

11. Sialidase, Cytosol (Neu2) (NEU21)
   N-acetylneuraminosyl-D-galactosyl-N-acetyl-D-galactosaminyl-(N-acetylneuraminosyl)-D-galactosyl-D-glucosylceramide dianion + H2O => N-acetylneuraminate + ganglioside GM1  (cytosol)
   Genes: WP_000871482.1

12. Serine C-Palmitoyltransferase (SERPT), EC 2.3.1.50
   H+ + Palmitoyl-CoA (n-C16:0CoA) + L-serine => (2S)-1-hydroxy-3-oxooctadecan-2-aminium + CO2 + CoA  (cytosol)
   Genes: WP_000184811.1

13. 3-Sn-Phosphatidate Phosphohydrolase Sphingolipid Metabolism (r0787), EC 3.1.3.4
   H2O + (2S,3R)-2-azaniumyl-3-hydroxyoctadecyl phosphate => phosphate + sphinganine(1+)  (cytosol)
   Genes: WP_001373153.1

Genes: WP_000871482.1, A31G_RS11230, WP_001373153.1, A31G_RS14405, WP_000184811.1, WP_000461657.1, WP_000138994.1